Pathway: Nicotinate and nicotinamide metabolism - Yersinia enterocolitica WA
KEGG pathway yew00760
Organism: Yersinia enterocolitica WA (Prokaryotes > Bacteria > Enterobacteria > Yersinia)
Genes are placed on KEGG's reference pathway by orthology. The organism may not use every step.
Class: Metabolism > Metabolism of cofactors and vitamins

NAD biosynthesis, aspartate => quinolinate => NAD (module M00115, complete in this genome):
1. L-Aspartate => Iminoaspartate. L-Aspartate + Oxygen <=> Iminoaspartate + Hydrogen peroxide (R00481, EC 1.4.3.16). Catalysed by L-aspartate oxidase: nadB (CH47_424).
2. Iminoaspartate => Quinolinate. Quinolinate + 2 H2O + Orthophosphate <=> Iminoaspartate + Glycerone phosphate (R04292, EC 2.5.1.72). Catalysed by quinolinate synthase: nadA (CH47_2284).
3. Quinolinate => Nicotinate D-ribonucleotide. Nicotinate D-ribonucleotide + Diphosphate + CO2 <=> Quinolinate + 5-Phospho-alpha-D-ribose 1-diphosphate (R03348, EC 2.4.2.19). Catalysed by nicotinate-nucleotide pyrophosphorylase (carboxylating): nadC (CH47_2791).
4. Nicotinate D-ribonucleotide <=> Deamino-NAD+. ATP + Nicotinate D-ribonucleotide <=> Diphosphate + Deamino-NAD+ (R03005, EC 2.7.7.1, 2.7.7.18). Catalysed by nicotinate-nucleotide adenylyltransferase: nadD (CH47_2367); HTH-type transcriptional regulator, transcriptional repressor of NAD biosynthesis genes: nadR (CH47_2895).
5. Deamino-NAD+ => NAD+. ATP + Deamino-NAD+ + L-Glutamine + H2O <=> AMP + Diphosphate + NAD+ + L-Glutamate (R00257, EC 6.3.5.1). Catalysed by NAD+ synthase (glutamine-hydrolysing): nadE (CH47_453).

Further reactions:
Succinate semialdehyde => Succinate. Succinate semialdehyde + NAD+ + H2O <=> Succinate + NADH + H+ (R00713, EC 1.2.1.16). Catalysed by succinate-semialdehyde dehydrogenase / glutarate-semialdehyde dehydrogenase: CH47_4000.
Succinate semialdehyde => Succinate. Succinate semialdehyde + NADP+ + H2O <=> Succinate + NADPH + H+ (R00714, EC 1.2.1.16, 1.2.1.79). Catalysed by succinate-semialdehyde dehydrogenase / glutarate-semialdehyde dehydrogenase: CH47_4000.
Nicotinate D-ribonucleotide <=> Nicotinate. Nicotinate D-ribonucleotide + Diphosphate + ADP + Orthophosphate <=> Nicotinate + 5-Phospho-alpha-D-ribose 1-diphosphate + ATP + H2O + H+ (R01724, EC 6.3.4.21). Catalysed by nicotinate phosphoribosyltransferase: pncB (CH47_1012).
Nicotinate D-ribonucleotide => Nicotinate D-ribonucleoside. Nicotinate D-ribonucleotide + H2O <=> Nicotinate D-ribonucleoside + Orthophosphate (R03346, EC 3.1.3.5). Catalysed by 5'-nucleotidase: CH47_2344; 5'/3'-nucleotidase: surE (CH47_2716); 5'-nucleotidase / UDP-sugar diphosphatase: ushA (CH47_2441).
Nicotinate D-ribonucleoside <=> Nicotinate. Nicotinate D-ribonucleoside + Orthophosphate <=> Nicotinate + alpha-D-Ribose 1-phosphate + H+ (R02295, EC 2.4.2.1). Catalysed by purine-nucleoside phosphorylase: deoD (CH47_2901).
Deamino-NAD+ => Nicotinate D-ribonucleotide. Deamino-NAD+ + H2O <=> AMP + Nicotinate D-ribonucleotide (R03004, EC 3.6.1.22, 3.6.1.9). Catalysed by NAD+ diphosphatase: CH47_3181; nucleoside triphosphate diphosphatase: mazG (CH47_2740).
Nicotinamide => Nicotinate. Nicotinamide + H2O <=> Nicotinate + Ammonia (R01268, EC 3.5.1.19). Catalysed by nicotinamidase/pyrazinamidase: CH47_1689.
NAD+ => Nicotinamide D-ribonucleotide. NAD+ + H2O <=> AMP + Nicotinamide D-ribonucleotide (R00103, EC 3.6.1.22, 3.6.1.9). Catalysed by NAD+ diphosphatase: CH47_3181; nucleoside triphosphate diphosphatase: mazG.
Nicotinamide D-ribonucleotide <=> NAD+. ATP + Nicotinamide D-ribonucleotide <=> Diphosphate + NAD+ (R00137, EC 2.7.7.1, 2.7.7.18). Catalysed by nicotinate-nucleotide adenylyltransferase: nadD; HTH-type transcriptional regulator, transcriptional repressor of NAD biosynthesis genes: nadR.
NAD+ => NADP+. ATP + NAD+ <=> ADP + NADP+ (R00104, EC 2.7.1.23). Catalysed by NAD+ kinase: CH47_415.
NAD+ <=> NADP+. NADPH + NAD+ <=> NADP+ + NADH (R00112, EC 1.6.1.1). Catalysed by NAD(P) transhydrogenase: CH47_3364.
NAD+ => Nicotinamide. NAD+ + Histone N6-acetyl-L-lysine + H2O <=> Nicotinamide + Histone-L-lysine + O-Acetyl-ADP-ribose + H+ (R10633, EC 2.3.1.286). Catalysed by NAD-dependent protein deacetylase/lipoamidase: CH47_1111.
NAD+ => Nicotinamide. NAD+ + Protein N6-acetyl-L-lysine + H2O <=> Nicotinamide + Protein lysine + O-Acetyl-ADP-ribose + H+ (R10634, EC 2.3.1.286). Catalysed by NAD-dependent protein deacetylase/lipoamidase: CH47_1111.
NAD+ <=> NADP+. NADPH + NAD+ + H+ <=> NADP+ + NADH + H+ (R13176, EC 7.1.1.1). Catalysed by proton-translocating NAD(P)+ transhydrogenase subunit alpha: pntA (CH47_1512); proton-translocating NAD(P)+ transhydrogenase subunit beta: pntB (CH47_1511).
Nicotinamide D-ribonucleotide => Nicotinate D-ribonucleotide. Nicotinamide D-ribonucleotide + H2O <=> Nicotinate D-ribonucleotide + Ammonia (R02322, EC 3.5.1.42). Catalysed by nicotinamide-nucleotide amidase: ygaD (CH47_2658).
Nicotinamide D-ribonucleotide => Nicotinamide-beta-riboside. Nicotinamide D-ribonucleotide + H2O <=> Nicotinamide-beta-riboside + Orthophosphate (R02323, EC 3.1.3.5). Catalysed by 5'-nucleotidase: CH47_2344; 5'/3'-nucleotidase: surE; 5'-nucleotidase / UDP-sugar diphosphatase: ushA.
Nicotinamide-beta-riboside <=> Nicotinamide. Nicotinamide-beta-riboside + Orthophosphate <=> Nicotinamide + alpha-D-Ribose 1-phosphate (R02294, EC 2.4.2.1). Catalysed by purine-nucleoside phosphorylase: deoD.
Nicotinamide-beta-riboside => Nicotinamide D-ribonucleotide. ATP + Nicotinamide-beta-riboside <=> ADP + Nicotinamide D-ribonucleotide (R02324, EC 2.7.1.22). Catalysed by HTH-type transcriptional regulator, transcriptional repressor of NAD biosynthesis genes: nadR.

Modules complete in this genome:
NAD biosynthesis, aspartate => quinolinate => NAD (M00115)
